Model Exported from COBRA Toolbox (emilpaulitz/PCM): HCN detoxification
Organism: Arabidopsis thaliana
3 reactions and 6 genes.

reaction | equation | compartment | EC | gene rule | PMID
R03524: L-cysteine hydrogen-sulfide-lyase (adding HCN) | Cysteine + Hydrogen cyanide <=> H+, proton + Hydrosulfide + 3-Cyano-L-alanine | chloroplast | 4.4.1.9 | Potri.002G160800 or Potri.014G086300 | -
R01267: L-asparagine hydro-lyase (3-cyanoalanine-forming) | H2O, water + 3-Cyano-L-alanine => L-Asparagine | chloroplast | 3.5.5.4, 4.2.1.65 | Potri.004G199600 or Potri.006G207700 or Potri.009G161001 or Potri.016G074200 | -
Boundary reactions, chloroplast, both ways: Hydrogen cyanide.

Genes: Potri.002G160800, Potri.014G086300, Potri.004G199600, Potri.006G207700, Potri.009G161001, Potri.016G074200